One subsystem of SGB_021 (petemeng/metagenomics-best-practices), a genome-scale metabolic model of an organism or community that the file does not name: 3 reactions and 1 gene.

1. L-Glutamate:ammonia ligase (ADP-forming), EC 6.3.1.2
   NH3 + ATP + L-Glutamate => Phosphate + H+ + ADP + L-Glutamine  (cytosol)
   Genes: SGB_021__k141_12520_8

2. glutamine synthetase, putative, EC 6.3.1.2
   NH3 + ATP + Undecaprenyl-diphospho-N-acetylmuramoyl-(N-acetylglucosamine)-L-alanyl-D-glutamyl-L-lysyl-D-alanyl-D-alanine => Phosphate + H+ + ADP + Undecaprenyl-diphospho-N-acetylmuramoyl-(N-acetylglucosamine)-L-alanyl-D-glutaminyl-L-lysyl-D-alanyl-D-alanine  (cytosol)
   Genes: SGB_021__k141_12520_8

3. glutamine synthetase, putative, EC 6.3.1.2
   NH3 + ATP + Undecaprenyl-diphospho-N-acetylmuramoyl--N-acetylglucosamine-L-ala-D-glu-meso-2-6-diaminopimeloyl-D-ala-D-ala => Phosphate + H+ + ADP + Undecaprenyl-diphospho-N-acetylmuramoyl-(N-acetylglucosamine)-L-alanyl-D-glutaminyl-meso-2,6-diaminopimeloyl-D-alanyl-D-alanine  (cytosol)
   Genes: SGB_021__k141_12520_8

Subsystem: L-glutamine biosynthesis I